Path2Models BMID000000141909: Taurine and hypotaurine metabolism
Organism: Psychromonas ingrahamii (strain 37)
6 reactions and 16 genes.
The model assigns no subsystems; reactions are grouped by the KEGG pathway of their KEGG reaction, so a group may be only a fragment of its pathway. Arrows are two-way because the pipeline did not curate directions.

- H2O + NAD(+) + L-glutamate ⇌ H(+) + NADH(2-) + NH4(+) + 2-oxoglutarate in the intracellular. L-glutamate:NAD+ oxidoreductase (deaminating) (EC 1.4.1.2, 1.4.1.3, 1.4.1.4), encoded by Ping_0851 or Ping_1007 or Ping_1008 or MetaCyc_GJBJ_898_MONOMER.
- H2O + L-alanine zwitterion + NAD(+) ⇌ H(+) + NADH(2-) + NH4(+) + pyruvate in the intracellular. L-Alanine:NAD+ oxidoreductase (deaminating) (EC 1.4.1.1), encoded by Ping_3605 or Ping_1475 or MetaCyc_GJBJ_3727_MONOMER.
- pyruvate + taurine ⇌ L-alanine zwitterion + sulfoacetaldehyde in the intracellular. taurine:pyruvate aminotransferase (EC 2.6.1.77), encoded by Ping_0051.
- CoA + acetyl phosphate(2-) ⇌ acetyl-CoA(4-) + phosphate in the intracellular. acetyl-CoA:phosphate acetyltransferase (EC 2.3.1.8), encoded by Ping_3312 or MetaCyc_GJBJ_3424_MONOMER.
- taurine + (5-L-Glutamyl)-peptide ⇌ a peptide + 5-Glutamyl-taurine in the intracellular. (5-L-glutamyl)-peptide:taurine 5-glutamyltransferase (EC 2.3.2.2), encoded by Ping_2396 or Ping_2425.
- acetyl phosphate(2-) + ADP ⇌ acetate + ATP in the intracellular. ATP:acetate phosphotransferase (EC 2.7.2.1, 2.7.2.15), encoded by Ping_2760 or Ping_3311 or MetaCyc_GJBJ_2862_MONOMER or MetaCyc_GJBJ_3423_MONOMER.

Genes: Ping_3605, Ping_1475, MetaCyc_GJBJ_3727_MONOMER, Ping_0851, Ping_1007, Ping_1008, MetaCyc_GJBJ_898_MONOMER, Ping_3312, MetaCyc_GJBJ_3424_MONOMER, Ping_0051, Ping_2396, Ping_2425, Ping_2760, Ping_3311, MetaCyc_GJBJ_2862_MONOMER, MetaCyc_GJBJ_3423_MONOMER